Thiamine metabolism in Leptospira interrogans serogroup Icterohaemorrhagiae serovar Lai (strain 56601)
Subsystem of Path2Models BMID000000141832, a genome-scale metabolic model of Leptospira interrogans serogroup Icterohaemorrhagiae serovar Lai (strain 56601). It holds 9 reactions and 13 genes.
The model assigns no subsystems; reactions are grouped by the KEGG pathway of their KEGG reaction, so a group may be only a fragment of its pathway. Arrows are two-way because the pipeline did not curate directions.

reaction | equation | compartment | EC | gene rule | PMID
MNXR48815_i: L-cysteine:[ThiI] sulfurtransferase | L-cysteine zwitterion + [Enzyme]-cysteine <=> L-alanine zwitterion + [Enzyme]-S-sulfanylcysteine | intracellular | 2.8.1.7 | LA_2269 or LA_3560 | -
MNXR2946_i: ATP:4-methyl-5-(2-hydroxyethyl)-thiazole 2-phosphotransferase | H(+) + ADP + 4-methyl-5-(2-phosphonatooxyethyl)thiazole(2-) <=> ATP + 5-(2-hydroxyethyl)-4-methylthiazole | intracellular | 2.7.1.50 | LA_3365 or MetaCyc_GJBB_2684_MONOMER | -
MNXR55840_i: ATP:4-amino-2-methyl-5-phosphomethylpyrimidine phosphotransferase | 2-Methyl-4-amino-5-hydroxymethylpyrimidine diphosphate + ADP <=> ATP + 4-amino-2-methyl-5-phosphonatomethylpyrimidine(2-) | intracellular | 2.7.4.7 | LA_0130 or MetaCyc_GJBB_118_MONOMER | -
MNXR2985_i: ATP:4-amino-5-hydroxymethyl-2-methylpyrimidine 5-phosphotransferase | H(+) + ADP + 4-amino-2-methyl-5-phosphonatomethylpyrimidine(2-) <=> ATP + 4-amino-5-hydroxymethyl-2-methylpyrimidine | intracellular | 2.7.1.49 | LA_0130 or MetaCyc_GJBB_118_MONOMER | -
MNXR15334_i: R03472 | 4-amino-5-hydroxymethyl-2-methylpyrimidine <=> 5-amino-1-(5-phosphonato-D-ribosyl)imidazol-3-ium | intracellular | - | LA_0980 | -
MNXR55960_i: 2-methyl-4-amino-5-hydroxymethylpyrimidine-diphosphate:4-methyl-5-(2-phosphoethyl)-thiazole 2-methyl-4-aminopyridine-5-methenyltransferase | H(+) + 2-Methyl-4-amino-5-hydroxymethylpyrimidine diphosphate + 4-methyl-5-(2-phosphonatooxyethyl)thiazole(2-) <=> diphosphate(3-) + thiamine(1+) monophosphate(2-) | intracellular | 2.5.1.3 | LA_1991 or MetaCyc_GJBB_1603_MONOMER | -
MNXR55959_i: ATP:thiamin-phosphate phosphotransferase | ATP + thiamine(1+) monophosphate(2-) <=> ADP + Thiamine diphosphate | intracellular | 2.7.4.16 | LA_3412 or MetaCyc_GJBB_2720_MONOMER | -
MNXR55934_i: Thiamin diphosphate phosphohydrolase | H2O + Thiamine diphosphate <=> H(+) + thiamine(1+) monophosphate(2-) + phosphate | intracellular | 3.6.1.15 | LA_3412 | -
MNXR1819_i: 1-Deoxy-D-xylulose-5-phosphate pyruvate-lyase (carboxylating) | H(+) + pyruvate + D-glyceraldehyde 3-phosphate <=> CO(2) + 1-deoxy-D-xylulose 5-phosphate(2-) | intracellular | 2.2.1.7 | LA_3285 or MetaCyc_GJBB_2621_MONOMER | -